Reactions with no subsystem in Saccharomyces cerevisiae S288C (part 116 of 122)
Subsystem of modelSCE_COL (edkerk/pcSecYeastSpecies), a genome-scale metabolic model of Saccharomyces cerevisiae S288C. It holds 21256 reactions and 874 genes.

reaction | equation | compartment | EC | gene rule | PMID
r_YDR021W_peptide_translation | 1602 H2O + 801 ATP + 801 GTP + 21 Ala-tRNA(Ala) + 19 Arg-tRNA(Arg) + 17 Asn-tRNA(Asn) + 29 Asp-tRNA(Asp) + 5 Cys-tRNA(Cys) + 24 Gln-tRNA(Gln) + 20 Glu-tRNA(Glu) + 22 Gly-tRNA(Gly) + 4 His-tRNA(His) + 34 Ile-tRNA(Ile) + 36 Leu-tRNA(Leu) + 39 Lys-tRNA(Lys) + 14 Met-tRNA(Met) + 17 Phe-tRNA(Phe) + 8 Pro-tRNA(Pro) + 27 Ser-tRNA(Ser) + 22 Thr-tRNA(Thr) + 3 Trp-tRNA(Trp) + 9 Tyr-tRNA(Tyr) + 30 Val-tRNA(Val) -> 1602 H+ + 1602 phosphate + 801 ADP + 801 GDP + 21 tRNA(Ala) + 19 tRNA(Arg) + 17 tRNA(Asn) + 29 tRNA(Asp) + 5 tRNA(Cys) + 24 tRNA(Gln) + 20 tRNA(Glu) + 22 tRNA(Gly) + 4 tRNA(His) + 34 tRNA(Ile) + 36 tRNA(Leu) + 39 tRNA(Lys) + 14 tRNA(Met) + 17 tRNA(Phe) + 8 tRNA(Pro) + 27 tRNA(Ser) + 22 tRNA(Thr) + 3 tRNA(Trp) + 9 tRNA(Tyr) + 30 tRNA(Val) + YDR021W_peptide | cytoplasm | - | - | -
r_YDR025W_peptide_translation | 630 H2O + 315 ATP + 315 GTP + 10 Ala-tRNA(Ala) + 12 Arg-tRNA(Arg) + 7 Asn-tRNA(Asn) + 2 Asp-tRNA(Asp) + 2 Cys-tRNA(Cys) + 6 Gln-tRNA(Gln) + 4 Glu-tRNA(Glu) + 9 Gly-tRNA(Gly) + 5 His-tRNA(His) + 10 Ile-tRNA(Ile) + 5 Leu-tRNA(Leu) + 20 Lys-tRNA(Lys) + 3 Met-tRNA(Met) + 8 Phe-tRNA(Phe) + 8 Pro-tRNA(Pro) + 9 Ser-tRNA(Ser) + 13 Thr-tRNA(Thr) + Trp-tRNA(Trp) + 6 Tyr-tRNA(Tyr) + 17 Val-tRNA(Val) -> 630 H+ + 630 phosphate + 315 ADP + 315 GDP + 10 tRNA(Ala) + 12 tRNA(Arg) + 7 tRNA(Asn) + 2 tRNA(Asp) + 2 tRNA(Cys) + 6 tRNA(Gln) + 4 tRNA(Glu) + 9 tRNA(Gly) + 5 tRNA(His) + 10 tRNA(Ile) + 5 tRNA(Leu) + 20 tRNA(Lys) + 3 tRNA(Met) + 8 tRNA(Phe) + 8 tRNA(Pro) + 9 tRNA(Ser) + 13 tRNA(Thr) + tRNA(Trp) + 6 tRNA(Tyr) + 17 tRNA(Val) + YDR025W_peptide | cytoplasm | - | - | -
r_YDR060W_peptide_translation | 4106 H2O + 2053 ATP + 2053 GTP + 56 Ala-tRNA(Ala) + 31 Arg-tRNA(Arg) + 65 Asn-tRNA(Asn) + 96 Asp-tRNA(Asp) + 2 Cys-tRNA(Cys) + 45 Gln-tRNA(Gln) + 97 Glu-tRNA(Glu) + 37 Gly-tRNA(Gly) + 17 His-tRNA(His) + 52 Ile-tRNA(Ile) + 96 Leu-tRNA(Leu) + 108 Lys-tRNA(Lys) + 12 Met-tRNA(Met) + 46 Phe-tRNA(Phe) + 28 Pro-tRNA(Pro) + 100 Ser-tRNA(Ser) + 51 Thr-tRNA(Thr) + 5 Trp-tRNA(Trp) + 31 Tyr-tRNA(Tyr) + 51 Val-tRNA(Val) -> 4106 H+ + 4106 phosphate + 2053 ADP + 2053 GDP + 56 tRNA(Ala) + 31 tRNA(Arg) + 65 tRNA(Asn) + 96 tRNA(Asp) + 2 tRNA(Cys) + 45 tRNA(Gln) + 97 tRNA(Glu) + 37 tRNA(Gly) + 17 tRNA(His) + 52 tRNA(Ile) + 96 tRNA(Leu) + 108 tRNA(Lys) + 12 tRNA(Met) + 46 tRNA(Phe) + 28 tRNA(Pro) + 100 tRNA(Ser) + 51 tRNA(Thr) + 5 tRNA(Trp) + 31 tRNA(Tyr) + 51 tRNA(Val) + YDR060W_peptide | cytoplasm | - | - | -
r_YDR064W_peptide_translation | 610 H2O + 305 ATP + 305 GTP + 15 Ala-tRNA(Ala) + 14 Arg-tRNA(Arg) + 6 Asn-tRNA(Asn) + 4 Asp-tRNA(Asp) + 3 Gln-tRNA(Gln) + 7 Glu-tRNA(Glu) + 8 Gly-tRNA(Gly) + 4 His-tRNA(His) + 13 Ile-tRNA(Ile) + 14 Leu-tRNA(Leu) + 13 Lys-tRNA(Lys) + 4 Met-tRNA(Met) + 2 Phe-tRNA(Phe) + 7 Pro-tRNA(Pro) + 14 Ser-tRNA(Ser) + 5 Thr-tRNA(Thr) + 2 Trp-tRNA(Trp) + 7 Tyr-tRNA(Tyr) + 10 Val-tRNA(Val) -> 610 H+ + 610 phosphate + 305 ADP + 305 GDP + 15 tRNA(Ala) + 14 tRNA(Arg) + 6 tRNA(Asn) + 4 tRNA(Asp) + 3 tRNA(Gln) + 7 tRNA(Glu) + 8 tRNA(Gly) + 4 tRNA(His) + 13 tRNA(Ile) + 14 tRNA(Leu) + 13 tRNA(Lys) + 4 tRNA(Met) + 2 tRNA(Phe) + 7 tRNA(Pro) + 14 tRNA(Ser) + 5 tRNA(Thr) + 2 tRNA(Trp) + 7 tRNA(Tyr) + 10 tRNA(Val) + YDR064W_peptide | cytoplasm | - | - | -
r_YDR087C_peptide_translation | 1118 H2O + 559 ATP + 559 GTP + 12 Ala-tRNA(Ala) + 16 Arg-tRNA(Arg) + 16 Asn-tRNA(Asn) + 23 Asp-tRNA(Asp) + Cys-tRNA(Cys) + 9 Gln-tRNA(Gln) + 31 Glu-tRNA(Glu) + 9 Gly-tRNA(Gly) + 3 His-tRNA(His) + 15 Ile-tRNA(Ile) + 31 Leu-tRNA(Leu) + 29 Lys-tRNA(Lys) + 5 Met-tRNA(Met) + 14 Phe-tRNA(Phe) + 7 Pro-tRNA(Pro) + 17 Ser-tRNA(Ser) + 10 Thr-tRNA(Thr) + 9 Trp-tRNA(Trp) + 10 Tyr-tRNA(Tyr) + 12 Val-tRNA(Val) -> 1118 H+ + 1118 phosphate + 559 ADP + 559 GDP + 12 tRNA(Ala) + 16 tRNA(Arg) + 16 tRNA(Asn) + 23 tRNA(Asp) + tRNA(Cys) + 9 tRNA(Gln) + 31 tRNA(Glu) + 9 tRNA(Gly) + 3 tRNA(His) + 15 tRNA(Ile) + 31 tRNA(Leu) + 29 tRNA(Lys) + 5 tRNA(Met) + 14 tRNA(Phe) + 7 tRNA(Pro) + 17 tRNA(Ser) + 10 tRNA(Thr) + 9 tRNA(Trp) + 10 tRNA(Tyr) + 12 tRNA(Val) + YDR087C_peptide | cytoplasm | - | - | -
r_YDR101C_peptide_translation | 2378 H2O + 1189 ATP + 1189 GTP + 35 Ala-tRNA(Ala) + 23 Arg-tRNA(Arg) + 23 Asn-tRNA(Asn) + 31 Asp-tRNA(Asp) + 9 Cys-tRNA(Cys) + 27 Gln-tRNA(Gln) + 34 Glu-tRNA(Glu) + 38 Gly-tRNA(Gly) + 15 His-tRNA(His) + 38 Ile-tRNA(Ile) + 68 Leu-tRNA(Leu) + 40 Lys-tRNA(Lys) + 10 Met-tRNA(Met) + 12 Phe-tRNA(Phe) + 27 Pro-tRNA(Pro) + 51 Ser-tRNA(Ser) + 52 Thr-tRNA(Thr) + 6 Trp-tRNA(Trp) + 15 Tyr-tRNA(Tyr) + 40 Val-tRNA(Val) -> 2378 H+ + 2378 phosphate + 1189 ADP + 1189 GDP + 35 tRNA(Ala) + 23 tRNA(Arg) + 23 tRNA(Asn) + 31 tRNA(Asp) + 9 tRNA(Cys) + 27 tRNA(Gln) + 34 tRNA(Glu) + 38 tRNA(Gly) + 15 tRNA(His) + 38 tRNA(Ile) + 68 tRNA(Leu) + 40 tRNA(Lys) + 10 tRNA(Met) + 12 tRNA(Phe) + 27 tRNA(Pro) + 51 tRNA(Ser) + 52 tRNA(Thr) + 6 tRNA(Trp) + 15 tRNA(Tyr) + 40 tRNA(Val) + YDR101C_peptide | cytoplasm | - | - | -
r_YDR312W_peptide_translation | 1818 H2O + 909 ATP + 909 GTP + 20 Ala-tRNA(Ala) + 31 Arg-tRNA(Arg) + 21 Asn-tRNA(Asn) + 32 Asp-tRNA(Asp) + 2 Cys-tRNA(Cys) + 22 Gln-tRNA(Gln) + 43 Glu-tRNA(Glu) + 18 Gly-tRNA(Gly) + 12 His-tRNA(His) + 25 Ile-tRNA(Ile) + 37 Leu-tRNA(Leu) + 52 Lys-tRNA(Lys) + 13 Met-tRNA(Met) + 13 Phe-tRNA(Phe) + 20 Pro-tRNA(Pro) + 37 Ser-tRNA(Ser) + 21 Thr-tRNA(Thr) + 5 Tyr-tRNA(Tyr) + 30 Val-tRNA(Val) -> 1818 H+ + 1818 phosphate + 909 ADP + 909 GDP + 20 tRNA(Ala) + 31 tRNA(Arg) + 21 tRNA(Asn) + 32 tRNA(Asp) + 2 tRNA(Cys) + 22 tRNA(Gln) + 43 tRNA(Glu) + 18 tRNA(Gly) + 12 tRNA(His) + 25 tRNA(Ile) + 37 tRNA(Leu) + 52 tRNA(Lys) + 13 tRNA(Met) + 13 tRNA(Phe) + 20 tRNA(Pro) + 37 tRNA(Ser) + 21 tRNA(Thr) + 5 tRNA(Tyr) + 30 tRNA(Val) + YDR312W_peptide | cytoplasm | - | - | -
r_YDR324C_peptide_translation | 3110 H2O + 1555 ATP + 1555 GTP + 25 Ala-tRNA(Ala) + 37 Arg-tRNA(Arg) + 62 Asn-tRNA(Asn) + 57 Asp-tRNA(Asp) + 13 Cys-tRNA(Cys) + 25 Gln-tRNA(Gln) + 45 Glu-tRNA(Glu) + 38 Gly-tRNA(Gly) + 12 His-tRNA(His) + 56 Ile-tRNA(Ile) + 69 Leu-tRNA(Leu) + 59 Lys-tRNA(Lys) + 13 Met-tRNA(Met) + 32 Phe-tRNA(Phe) + 20 Pro-tRNA(Pro) + 78 Ser-tRNA(Ser) + 49 Thr-tRNA(Thr) + 17 Trp-tRNA(Trp) + 10 Tyr-tRNA(Tyr) + 60 Val-tRNA(Val) -> 3110 H+ + 3110 phosphate + 1555 ADP + 1555 GDP + 25 tRNA(Ala) + 37 tRNA(Arg) + 62 tRNA(Asn) + 57 tRNA(Asp) + 13 tRNA(Cys) + 25 tRNA(Gln) + 45 tRNA(Glu) + 38 tRNA(Gly) + 12 tRNA(His) + 56 tRNA(Ile) + 69 tRNA(Leu) + 59 tRNA(Lys) + 13 tRNA(Met) + 32 tRNA(Phe) + 20 tRNA(Pro) + 78 tRNA(Ser) + 49 tRNA(Thr) + 17 tRNA(Trp) + 10 tRNA(Tyr) + 60 tRNA(Val) + YDR324C_peptide | cytoplasm | - | - | -
r_YDR339C_peptide_translation | 762 H2O + 381 ATP + 381 GTP + 11 Ala-tRNA(Ala) + 12 Arg-tRNA(Arg) + 9 Asn-tRNA(Asn) + 11 Asp-tRNA(Asp) + 6 Cys-tRNA(Cys) + 9 Gln-tRNA(Gln) + 6 Glu-tRNA(Glu) + 9 Gly-tRNA(Gly) + 4 His-tRNA(His) + 15 Ile-tRNA(Ile) + 19 Leu-tRNA(Leu) + 24 Lys-tRNA(Lys) + 6 Met-tRNA(Met) + 6 Phe-tRNA(Phe) + 10 Pro-tRNA(Pro) + 6 Ser-tRNA(Ser) + 9 Thr-tRNA(Thr) + 6 Tyr-tRNA(Tyr) + 12 Val-tRNA(Val) -> 762 H+ + 762 phosphate + 381 ADP + 381 GDP + 11 tRNA(Ala) + 12 tRNA(Arg) + 9 tRNA(Asn) + 11 tRNA(Asp) + 6 tRNA(Cys) + 9 tRNA(Gln) + 6 tRNA(Glu) + 9 tRNA(Gly) + 4 tRNA(His) + 15 tRNA(Ile) + 19 tRNA(Leu) + 24 tRNA(Lys) + 6 tRNA(Met) + 6 tRNA(Phe) + 10 tRNA(Pro) + 6 tRNA(Ser) + 9 tRNA(Thr) + 6 tRNA(Tyr) + 12 tRNA(Val) + YDR339C_peptide | cytoplasm | - | - | -
r_YDR363W_A_peptide_translation | 362 H2O + 181 ATP + 181 GTP + 7 Ala-tRNA(Ala) + 2 Arg-tRNA(Arg) + 8 Asn-tRNA(Asn) + 12 Asp-tRNA(Asp) + 4 Gln-tRNA(Gln) + 13 Glu-tRNA(Glu) + Gly-tRNA(Gly) + 5 Ile-tRNA(Ile) + 4 Leu-tRNA(Leu) + 9 Lys-tRNA(Lys) + 2 Met-tRNA(Met) + 3 Phe-tRNA(Phe) + Pro-tRNA(Pro) + 4 Ser-tRNA(Ser) + 7 Thr-tRNA(Thr) + 3 Trp-tRNA(Trp) + Tyr-tRNA(Tyr) + 4 Val-tRNA(Val) -> 362 H+ + 362 phosphate + 181 ADP + 181 GDP + 7 tRNA(Ala) + 2 tRNA(Arg) + 8 tRNA(Asn) + 12 tRNA(Asp) + 4 tRNA(Gln) + 13 tRNA(Glu) + tRNA(Gly) + 5 tRNA(Ile) + 4 tRNA(Leu) + 9 tRNA(Lys) + 2 tRNA(Met) + 3 tRNA(Phe) + tRNA(Pro) + 4 tRNA(Ser) + 7 tRNA(Thr) + 3 tRNA(Trp) + tRNA(Tyr) + 4 tRNA(Val) + YDR363W_A_peptide | cytoplasm | - | - | -
r_YDR365C_peptide_translation | 2518 H2O + 1259 ATP + 1259 GTP + 30 Ala-tRNA(Ala) + 30 Arg-tRNA(Arg) + 35 Asn-tRNA(Asn) + 70 Asp-tRNA(Asp) + 3 Cys-tRNA(Cys) + 17 Gln-tRNA(Gln) + 76 Glu-tRNA(Glu) + 26 Gly-tRNA(Gly) + 9 His-tRNA(His) + 24 Ile-tRNA(Ile) + 30 Leu-tRNA(Leu) + 90 Lys-tRNA(Lys) + 13 Met-tRNA(Met) + 24 Phe-tRNA(Phe) + 18 Pro-tRNA(Pro) + 50 Ser-tRNA(Ser) + 31 Thr-tRNA(Thr) + 2 Trp-tRNA(Trp) + 17 Tyr-tRNA(Tyr) + 34 Val-tRNA(Val) -> 2518 H+ + 2518 phosphate + 1259 ADP + 1259 GDP + 30 tRNA(Ala) + 30 tRNA(Arg) + 35 tRNA(Asn) + 70 tRNA(Asp) + 3 tRNA(Cys) + 17 tRNA(Gln) + 76 tRNA(Glu) + 26 tRNA(Gly) + 9 tRNA(His) + 24 tRNA(Ile) + 30 tRNA(Leu) + 90 tRNA(Lys) + 13 tRNA(Met) + 24 tRNA(Phe) + 18 tRNA(Pro) + 50 tRNA(Ser) + 31 tRNA(Thr) + 2 tRNA(Trp) + 17 tRNA(Tyr) + 34 tRNA(Val) + YDR365C_peptide | cytoplasm | - | - | -
r_YDR382W_peptide_translation | 446 H2O + 223 ATP + 223 GTP + 23 Ala-tRNA(Ala) + Arg-tRNA(Arg) + 2 Asn-tRNA(Asn) + 7 Asp-tRNA(Asp) + 2 Gln-tRNA(Gln) + 16 Glu-tRNA(Glu) + 14 Gly-tRNA(Gly) + 4 Ile-tRNA(Ile) + 9 Leu-tRNA(Leu) + 7 Lys-tRNA(Lys) + 3 Met-tRNA(Met) + 3 Phe-tRNA(Phe) + 2 Pro-tRNA(Pro) + 8 Ser-tRNA(Ser) + 2 Thr-tRNA(Thr) + 2 Tyr-tRNA(Tyr) + 6 Val-tRNA(Val) -> 446 H+ + 446 phosphate + 223 ADP + 223 GDP + 23 tRNA(Ala) + tRNA(Arg) + 2 tRNA(Asn) + 7 tRNA(Asp) + 2 tRNA(Gln) + 16 tRNA(Glu) + 14 tRNA(Gly) + 4 tRNA(Ile) + 9 tRNA(Leu) + 7 tRNA(Lys) + 3 tRNA(Met) + 3 tRNA(Phe) + 2 tRNA(Pro) + 8 tRNA(Ser) + 2 tRNA(Thr) + 2 tRNA(Tyr) + 6 tRNA(Val) + YDR382W_peptide | cytoplasm | - | - | -
r_YDR394W_peptide_translation | 1718 H2O + 859 ATP + 859 GTP + 32 Ala-tRNA(Ala) + 30 Arg-tRNA(Arg) + 17 Asn-tRNA(Asn) + 31 Asp-tRNA(Asp) + 18 Gln-tRNA(Gln) + 33 Glu-tRNA(Glu) + 22 Gly-tRNA(Gly) + 4 His-tRNA(His) + 29 Ile-tRNA(Ile) + 46 Leu-tRNA(Leu) + 26 Lys-tRNA(Lys) + 12 Met-tRNA(Met) + 12 Phe-tRNA(Phe) + 19 Pro-tRNA(Pro) + 30 Ser-tRNA(Ser) + 21 Thr-tRNA(Thr) + 12 Tyr-tRNA(Tyr) + 35 Val-tRNA(Val) -> 1718 H+ + 1718 phosphate + 859 ADP + 859 GDP + 32 tRNA(Ala) + 30 tRNA(Arg) + 17 tRNA(Asn) + 31 tRNA(Asp) + 18 tRNA(Gln) + 33 tRNA(Glu) + 22 tRNA(Gly) + 4 tRNA(His) + 29 tRNA(Ile) + 46 tRNA(Leu) + 26 tRNA(Lys) + 12 tRNA(Met) + 12 tRNA(Phe) + 19 tRNA(Pro) + 30 tRNA(Ser) + 21 tRNA(Thr) + 12 tRNA(Tyr) + 35 tRNA(Val) + YDR394W_peptide | cytoplasm | - | - | -
r_YDR412W_peptide_translation | 946 H2O + 473 ATP + 473 GTP + 11 Ala-tRNA(Ala) + 19 Arg-tRNA(Arg) + 16 Asn-tRNA(Asn) + 19 Asp-tRNA(Asp) + 14 Gln-tRNA(Gln) + 27 Glu-tRNA(Glu) + 7 Gly-tRNA(Gly) + 3 His-tRNA(His) + 10 Ile-tRNA(Ile) + 18 Leu-tRNA(Leu) + 36 Lys-tRNA(Lys) + 3 Met-tRNA(Met) + 9 Phe-tRNA(Phe) + 3 Pro-tRNA(Pro) + 10 Ser-tRNA(Ser) + 14 Thr-tRNA(Thr) + Trp-tRNA(Trp) + 6 Tyr-tRNA(Tyr) + 10 Val-tRNA(Val) -> 946 H+ + 946 phosphate + 473 ADP + 473 GDP + 11 tRNA(Ala) + 19 tRNA(Arg) + 16 tRNA(Asn) + 19 tRNA(Asp) + 14 tRNA(Gln) + 27 tRNA(Glu) + 7 tRNA(Gly) + 3 tRNA(His) + 10 tRNA(Ile) + 18 tRNA(Leu) + 36 tRNA(Lys) + 3 tRNA(Met) + 9 tRNA(Phe) + 3 tRNA(Pro) + 10 tRNA(Ser) + 14 tRNA(Thr) + tRNA(Trp) + 6 tRNA(Tyr) + 10 tRNA(Val) + YDR412W_peptide | cytoplasm | - | - | -
r_YDR418W_peptide_translation | 666 H2O + 333 ATP + 333 GTP + 16 Ala-tRNA(Ala) + 8 Arg-tRNA(Arg) + 7 Asn-tRNA(Asn) + 8 Asp-tRNA(Asp) + Cys-tRNA(Cys) + 6 Gln-tRNA(Gln) + 12 Glu-tRNA(Glu) + 13 Gly-tRNA(Gly) + 2 His-tRNA(His) + 15 Ile-tRNA(Ile) + 11 Leu-tRNA(Leu) + 18 Lys-tRNA(Lys) + 3 Met-tRNA(Met) + 4 Phe-tRNA(Phe) + 11 Pro-tRNA(Pro) + 10 Ser-tRNA(Ser) + 6 Thr-tRNA(Thr) + 2 Tyr-tRNA(Tyr) + 13 Val-tRNA(Val) -> 666 H+ + 666 phosphate + 333 ADP + 333 GDP + 16 tRNA(Ala) + 8 tRNA(Arg) + 7 tRNA(Asn) + 8 tRNA(Asp) + tRNA(Cys) + 6 tRNA(Gln) + 12 tRNA(Glu) + 13 tRNA(Gly) + 2 tRNA(His) + 15 tRNA(Ile) + 11 tRNA(Leu) + 18 tRNA(Lys) + 3 tRNA(Met) + 4 tRNA(Phe) + 11 tRNA(Pro) + 10 tRNA(Ser) + 6 tRNA(Thr) + 2 tRNA(Tyr) + 13 tRNA(Val) + YDR418W_peptide | cytoplasm | - | - | -
r_YDR427W_peptide_translation | 1578 H2O + 789 ATP + 789 GTP + 14 Ala-tRNA(Ala) + 14 Arg-tRNA(Arg) + 19 Asn-tRNA(Asn) + 35 Asp-tRNA(Asp) + Cys-tRNA(Cys) + 18 Gln-tRNA(Gln) + 23 Glu-tRNA(Glu) + 11 Gly-tRNA(Gly) + 8 His-tRNA(His) + 28 Ile-tRNA(Ile) + 57 Leu-tRNA(Leu) + 35 Lys-tRNA(Lys) + 9 Met-tRNA(Met) + 23 Phe-tRNA(Phe) + 9 Pro-tRNA(Pro) + 35 Ser-tRNA(Ser) + 19 Thr-tRNA(Thr) + 5 Trp-tRNA(Trp) + 14 Tyr-tRNA(Tyr) + 17 Val-tRNA(Val) -> 1578 H+ + 1578 phosphate + 789 ADP + 789 GDP + 14 tRNA(Ala) + 14 tRNA(Arg) + 19 tRNA(Asn) + 35 tRNA(Asp) + tRNA(Cys) + 18 tRNA(Gln) + 23 tRNA(Glu) + 11 tRNA(Gly) + 8 tRNA(His) + 28 tRNA(Ile) + 57 tRNA(Leu) + 35 tRNA(Lys) + 9 tRNA(Met) + 23 tRNA(Phe) + 9 tRNA(Pro) + 35 tRNA(Ser) + 19 tRNA(Thr) + 5 tRNA(Trp) + 14 tRNA(Tyr) + 17 tRNA(Val) + YDR427W_peptide | cytoplasm | - | - | -
r_YDR447C_peptide_translation | 550 H2O + 275 ATP + 275 GTP + 6 Ala-tRNA(Ala) + 17 Arg-tRNA(Arg) + 7 Asn-tRNA(Asn) + 7 Asp-tRNA(Asp) + Cys-tRNA(Cys) + 7 Gln-tRNA(Gln) + 7 Glu-tRNA(Glu) + 6 Gly-tRNA(Gly) + His-tRNA(His) + 7 Ile-tRNA(Ile) + 15 Leu-tRNA(Leu) + 14 Lys-tRNA(Lys) + 3 Met-tRNA(Met) + 2 Phe-tRNA(Phe) + 4 Pro-tRNA(Pro) + 10 Ser-tRNA(Ser) + 8 Thr-tRNA(Thr) + 5 Tyr-tRNA(Tyr) + 10 Val-tRNA(Val) -> 550 H+ + 550 phosphate + 275 ADP + 275 GDP + 6 tRNA(Ala) + 17 tRNA(Arg) + 7 tRNA(Asn) + 7 tRNA(Asp) + tRNA(Cys) + 7 tRNA(Gln) + 7 tRNA(Glu) + 6 tRNA(Gly) + tRNA(His) + 7 tRNA(Ile) + 15 tRNA(Leu) + 14 tRNA(Lys) + 3 tRNA(Met) + 2 tRNA(Phe) + 4 tRNA(Pro) + 10 tRNA(Ser) + 8 tRNA(Thr) + 5 tRNA(Tyr) + 10 tRNA(Val) + YDR447C_peptide | cytoplasm | - | - | -
r_YDR449C_peptide_translation | 1766 H2O + 883 ATP + 883 GTP + 14 Ala-tRNA(Ala) + 22 Arg-tRNA(Arg) + 36 Asn-tRNA(Asn) + 30 Asp-tRNA(Asp) + 5 Cys-tRNA(Cys) + 18 Gln-tRNA(Gln) + 28 Glu-tRNA(Glu) + 12 Gly-tRNA(Gly) + 8 His-tRNA(His) + 33 Ile-tRNA(Ile) + 51 Leu-tRNA(Leu) + 47 Lys-tRNA(Lys) + 15 Met-tRNA(Met) + 16 Phe-tRNA(Phe) + 12 Pro-tRNA(Pro) + 28 Ser-tRNA(Ser) + 15 Thr-tRNA(Thr) + 5 Trp-tRNA(Trp) + 29 Tyr-tRNA(Tyr) + 17 Val-tRNA(Val) -> 1766 H+ + 1766 phosphate + 883 ADP + 883 GDP + 14 tRNA(Ala) + 22 tRNA(Arg) + 36 tRNA(Asn) + 30 tRNA(Asp) + 5 tRNA(Cys) + 18 tRNA(Gln) + 28 tRNA(Glu) + 12 tRNA(Gly) + 8 tRNA(His) + 33 tRNA(Ile) + 51 tRNA(Leu) + 47 tRNA(Lys) + 15 tRNA(Met) + 16 tRNA(Phe) + 12 tRNA(Pro) + 28 tRNA(Ser) + 15 tRNA(Thr) + 5 tRNA(Trp) + 29 tRNA(Tyr) + 17 tRNA(Val) + YDR449C_peptide | cytoplasm | - | - | -
r_YDR450W_peptide_translation | 590 H2O + 295 ATP + 295 GTP + 7 Ala-tRNA(Ala) + 16 Arg-tRNA(Arg) + 9 Asn-tRNA(Asn) + 8 Asp-tRNA(Asp) + Cys-tRNA(Cys) + 8 Gln-tRNA(Gln) + 7 Glu-tRNA(Glu) + 10 Gly-tRNA(Gly) + 7 His-tRNA(His) + 10 Ile-tRNA(Ile) + 15 Leu-tRNA(Leu) + 11 Lys-tRNA(Lys) + 3 Met-tRNA(Met) + 3 Phe-tRNA(Phe) + 2 Pro-tRNA(Pro) + 4 Ser-tRNA(Ser) + 10 Thr-tRNA(Thr) + 2 Trp-tRNA(Trp) + 4 Tyr-tRNA(Tyr) + 10 Val-tRNA(Val) -> 590 H+ + 590 phosphate + 295 ADP + 295 GDP + 7 tRNA(Ala) + 16 tRNA(Arg) + 9 tRNA(Asn) + 8 tRNA(Asp) + tRNA(Cys) + 8 tRNA(Gln) + 7 tRNA(Glu) + 10 tRNA(Gly) + 7 tRNA(His) + 10 tRNA(Ile) + 15 tRNA(Leu) + 11 tRNA(Lys) + 3 tRNA(Met) + 3 tRNA(Phe) + 2 tRNA(Pro) + 4 tRNA(Ser) + 10 tRNA(Thr) + 2 tRNA(Trp) + 4 tRNA(Tyr) + 10 tRNA(Val) + YDR450W_peptide | cytoplasm | - | - | -
r_YDR471W_peptide_translation | 550 H2O + 275 ATP + 275 GTP + 12 Ala-tRNA(Ala) + 8 Arg-tRNA(Arg) + 3 Asn-tRNA(Asn) + 2 Asp-tRNA(Asp) + 4 Gln-tRNA(Gln) + 9 Glu-tRNA(Glu) + 8 Gly-tRNA(Gly) + 6 His-tRNA(His) + 4 Ile-tRNA(Ile) + 6 Leu-tRNA(Leu) + 23 Lys-tRNA(Lys) + 2 Met-tRNA(Met) + 9 Phe-tRNA(Phe) + 6 Pro-tRNA(Pro) + 7 Ser-tRNA(Ser) + 6 Thr-tRNA(Thr) + Trp-tRNA(Trp) + 4 Tyr-tRNA(Tyr) + 17 Val-tRNA(Val) -> 550 H+ + 550 phosphate + 275 ADP + 275 GDP + 12 tRNA(Ala) + 8 tRNA(Arg) + 3 tRNA(Asn) + 2 tRNA(Asp) + 4 tRNA(Gln) + 9 tRNA(Glu) + 8 tRNA(Gly) + 6 tRNA(His) + 4 tRNA(Ile) + 6 tRNA(Leu) + 23 tRNA(Lys) + 2 tRNA(Met) + 9 tRNA(Phe) + 6 tRNA(Pro) + 7 tRNA(Ser) + 6 tRNA(Thr) + tRNA(Trp) + 4 tRNA(Tyr) + 17 tRNA(Val) + YDR471W_peptide | cytoplasm | - | - | -
r_YDR496C_peptide_translation | 2630 H2O + 1315 ATP + 1315 GTP + 35 Ala-tRNA(Ala) + 31 Arg-tRNA(Arg) + 28 Asn-tRNA(Asn) + 38 Asp-tRNA(Asp) + 5 Cys-tRNA(Cys) + 26 Gln-tRNA(Gln) + 69 Glu-tRNA(Glu) + 29 Gly-tRNA(Gly) + 17 His-tRNA(His) + 46 Ile-tRNA(Ile) + 74 Leu-tRNA(Leu) + 71 Lys-tRNA(Lys) + 8 Met-tRNA(Met) + 20 Phe-tRNA(Phe) + 15 Pro-tRNA(Pro) + 55 Ser-tRNA(Ser) + 32 Thr-tRNA(Thr) + 6 Trp-tRNA(Trp) + 18 Tyr-tRNA(Tyr) + 34 Val-tRNA(Val) -> 2630 H+ + 2630 phosphate + 1315 ADP + 1315 GDP + 35 tRNA(Ala) + 31 tRNA(Arg) + 28 tRNA(Asn) + 38 tRNA(Asp) + 5 tRNA(Cys) + 26 tRNA(Gln) + 69 tRNA(Glu) + 29 tRNA(Gly) + 17 tRNA(His) + 46 tRNA(Ile) + 74 tRNA(Leu) + 71 tRNA(Lys) + 8 tRNA(Met) + 20 tRNA(Phe) + 15 tRNA(Pro) + 55 tRNA(Ser) + 32 tRNA(Thr) + 6 tRNA(Trp) + 18 tRNA(Tyr) + 34 tRNA(Val) + YDR496C_peptide | cytoplasm | - | - | -
r_YDR500C_peptide_translation | 358 H2O + 179 ATP + 179 GTP + 7 Ala-tRNA(Ala) + 11 Arg-tRNA(Arg) + 4 Asn-tRNA(Asn) + 4 Cys-tRNA(Cys) + 2 Gln-tRNA(Gln) + 9 Gly-tRNA(Gly) + 6 His-tRNA(His) + 2 Leu-tRNA(Leu) + 11 Lys-tRNA(Lys) + 3 Met-tRNA(Met) + 4 Phe-tRNA(Phe) + 2 Pro-tRNA(Pro) + 10 Ser-tRNA(Ser) + 9 Thr-tRNA(Thr) + Trp-tRNA(Trp) + 2 Tyr-tRNA(Tyr) + 2 Val-tRNA(Val) -> 358 H+ + 358 phosphate + 179 ADP + 179 GDP + 7 tRNA(Ala) + 11 tRNA(Arg) + 4 tRNA(Asn) + 4 tRNA(Cys) + 2 tRNA(Gln) + 9 tRNA(Gly) + 6 tRNA(His) + 2 tRNA(Leu) + 11 tRNA(Lys) + 3 tRNA(Met) + 4 tRNA(Phe) + 2 tRNA(Pro) + 10 tRNA(Ser) + 9 tRNA(Thr) + tRNA(Trp) + 2 tRNA(Tyr) + 2 tRNA(Val) + YDR500C_peptide | cytoplasm | - | - | -
r_YEL026W_peptide_translation | 510 H2O + 255 ATP + 255 GTP + 18 Ala-tRNA(Ala) + 5 Arg-tRNA(Arg) + 6 Asn-tRNA(Asn) + 6 Asp-tRNA(Asp) + 3 Cys-tRNA(Cys) + 6 Gln-tRNA(Gln) + 6 Glu-tRNA(Glu) + 4 Gly-tRNA(Gly) + His-tRNA(His) + 12 Ile-tRNA(Ile) + 14 Leu-tRNA(Leu) + 8 Lys-tRNA(Lys) + 3 Met-tRNA(Met) + 3 Phe-tRNA(Phe) + 8 Pro-tRNA(Pro) + 6 Ser-tRNA(Ser) + 7 Thr-tRNA(Thr) + 2 Tyr-tRNA(Tyr) + 9 Val-tRNA(Val) -> 510 H+ + 510 phosphate + 255 ADP + 255 GDP + 18 tRNA(Ala) + 5 tRNA(Arg) + 6 tRNA(Asn) + 6 tRNA(Asp) + 3 tRNA(Cys) + 6 tRNA(Gln) + 6 tRNA(Glu) + 4 tRNA(Gly) + tRNA(His) + 12 tRNA(Ile) + 14 tRNA(Leu) + 8 tRNA(Lys) + 3 tRNA(Met) + 3 tRNA(Phe) + 8 tRNA(Pro) + 6 tRNA(Ser) + 7 tRNA(Thr) + 2 tRNA(Tyr) + 9 tRNA(Val) + YEL026W_peptide | cytoplasm | - | - | -
r_YEL054C_peptide_translation | 666 H2O + 333 ATP + 333 GTP + 16 Ala-tRNA(Ala) + 8 Arg-tRNA(Arg) + 7 Asn-tRNA(Asn) + 8 Asp-tRNA(Asp) + Cys-tRNA(Cys) + 6 Gln-tRNA(Gln) + 12 Glu-tRNA(Glu) + 13 Gly-tRNA(Gly) + 2 His-tRNA(His) + 15 Ile-tRNA(Ile) + 11 Leu-tRNA(Leu) + 18 Lys-tRNA(Lys) + 3 Met-tRNA(Met) + 4 Phe-tRNA(Phe) + 11 Pro-tRNA(Pro) + 10 Ser-tRNA(Ser) + 6 Thr-tRNA(Thr) + 2 Tyr-tRNA(Tyr) + 13 Val-tRNA(Val) -> 666 H+ + 666 phosphate + 333 ADP + 333 GDP + 16 tRNA(Ala) + 8 tRNA(Arg) + 7 tRNA(Asn) + 8 tRNA(Asp) + tRNA(Cys) + 6 tRNA(Gln) + 12 tRNA(Glu) + 13 tRNA(Gly) + 2 tRNA(His) + 15 tRNA(Ile) + 11 tRNA(Leu) + 18 tRNA(Lys) + 3 tRNA(Met) + 4 tRNA(Phe) + 11 tRNA(Pro) + 10 tRNA(Ser) + 6 tRNA(Thr) + 2 tRNA(Tyr) + 13 tRNA(Val) + YEL054C_peptide | cytoplasm | - | - | -
r_YEL055C_peptide_translation | 4094 H2O + 2047 ATP + 2047 GTP + 47 Ala-tRNA(Ala) + 31 Arg-tRNA(Arg) + 60 Asn-tRNA(Asn) + 72 Asp-tRNA(Asp) + 14 Cys-tRNA(Cys) + 30 Gln-tRNA(Gln) + 89 Glu-tRNA(Glu) + 48 Gly-tRNA(Gly) + 15 His-tRNA(His) + 66 Ile-tRNA(Ile) + 144 Leu-tRNA(Leu) + 99 Lys-tRNA(Lys) + 26 Met-tRNA(Met) + 47 Phe-tRNA(Phe) + 28 Pro-tRNA(Pro) + 86 Ser-tRNA(Ser) + 44 Thr-tRNA(Thr) + 11 Trp-tRNA(Trp) + 17 Tyr-tRNA(Tyr) + 49 Val-tRNA(Val) -> 4094 H+ + 4094 phosphate + 2047 ADP + 2047 GDP + 47 tRNA(Ala) + 31 tRNA(Arg) + 60 tRNA(Asn) + 72 tRNA(Asp) + 14 tRNA(Cys) + 30 tRNA(Gln) + 89 tRNA(Glu) + 48 tRNA(Gly) + 15 tRNA(His) + 66 tRNA(Ile) + 144 tRNA(Leu) + 99 tRNA(Lys) + 26 tRNA(Met) + 47 tRNA(Phe) + 28 tRNA(Pro) + 86 tRNA(Ser) + 44 tRNA(Thr) + 11 tRNA(Trp) + 17 tRNA(Tyr) + 49 tRNA(Val) + YEL055C_peptide | cytoplasm | - | - | -
r_YER002W_peptide_translation | 930 H2O + 465 ATP + 465 GTP + 14 Ala-tRNA(Ala) + 20 Arg-tRNA(Arg) + 14 Asn-tRNA(Asn) + 20 Asp-tRNA(Asp) + 9 Gln-tRNA(Gln) + 25 Glu-tRNA(Glu) + 12 Gly-tRNA(Gly) + His-tRNA(His) + 11 Ile-tRNA(Ile) + 16 Leu-tRNA(Leu) + 32 Lys-tRNA(Lys) + 5 Met-tRNA(Met) + 3 Phe-tRNA(Phe) + 6 Pro-tRNA(Pro) + 11 Ser-tRNA(Ser) + 9 Thr-tRNA(Thr) + 3 Trp-tRNA(Trp) + 7 Tyr-tRNA(Tyr) + 14 Val-tRNA(Val) -> 930 H+ + 930 phosphate + 465 ADP + 465 GDP + 14 tRNA(Ala) + 20 tRNA(Arg) + 14 tRNA(Asn) + 20 tRNA(Asp) + 9 tRNA(Gln) + 25 tRNA(Glu) + 12 tRNA(Gly) + tRNA(His) + 11 tRNA(Ile) + 16 tRNA(Leu) + 32 tRNA(Lys) + 5 tRNA(Met) + 3 tRNA(Phe) + 6 tRNA(Pro) + 11 tRNA(Ser) + 9 tRNA(Thr) + 3 tRNA(Trp) + 7 tRNA(Tyr) + 14 tRNA(Val) + YER002W_peptide | cytoplasm | - | - | -
r_YER006W_peptide_translation | 2086 H2O + 1043 ATP + 1043 GTP + 48 Ala-tRNA(Ala) + 29 Arg-tRNA(Arg) + 24 Asn-tRNA(Asn) + 37 Asp-tRNA(Asp) + 2 Cys-tRNA(Cys) + 16 Gln-tRNA(Gln) + 40 Glu-tRNA(Glu) + 27 Gly-tRNA(Gly) + 6 His-tRNA(His) + 31 Ile-tRNA(Ile) + 49 Leu-tRNA(Leu) + 55 Lys-tRNA(Lys) + 10 Met-tRNA(Met) + 11 Phe-tRNA(Phe) + 22 Pro-tRNA(Pro) + 46 Ser-tRNA(Ser) + 22 Thr-tRNA(Thr) + 5 Trp-tRNA(Trp) + 11 Tyr-tRNA(Tyr) + 30 Val-tRNA(Val) -> 2086 H+ + 2086 phosphate + 1043 ADP + 1043 GDP + 48 tRNA(Ala) + 29 tRNA(Arg) + 24 tRNA(Asn) + 37 tRNA(Asp) + 2 tRNA(Cys) + 16 tRNA(Gln) + 40 tRNA(Glu) + 27 tRNA(Gly) + 6 tRNA(His) + 31 tRNA(Ile) + 49 tRNA(Leu) + 55 tRNA(Lys) + 10 tRNA(Met) + 11 tRNA(Phe) + 22 tRNA(Pro) + 46 tRNA(Ser) + 22 tRNA(Thr) + 5 tRNA(Trp) + 11 tRNA(Tyr) + 30 tRNA(Val) + YER006W_peptide | cytoplasm | - | - | -
r_YER012W_peptide_translation | 798 H2O + 399 ATP + 399 GTP + 10 Ala-tRNA(Ala) + 11 Arg-tRNA(Arg) + 3 Asn-tRNA(Asn) + 17 Asp-tRNA(Asp) + Cys-tRNA(Cys) + 13 Gln-tRNA(Gln) + 11 Glu-tRNA(Glu) + 13 Gly-tRNA(Gly) + 4 His-tRNA(His) + 14 Ile-tRNA(Ile) + 19 Leu-tRNA(Leu) + 14 Lys-tRNA(Lys) + 6 Met-tRNA(Met) + 7 Phe-tRNA(Phe) + 7 Pro-tRNA(Pro) + 15 Ser-tRNA(Ser) + 8 Thr-tRNA(Thr) + 11 Tyr-tRNA(Tyr) + 15 Val-tRNA(Val) -> 798 H+ + 798 phosphate + 399 ADP + 399 GDP + 10 tRNA(Ala) + 11 tRNA(Arg) + 3 tRNA(Asn) + 17 tRNA(Asp) + tRNA(Cys) + 13 tRNA(Gln) + 11 tRNA(Glu) + 13 tRNA(Gly) + 4 tRNA(His) + 14 tRNA(Ile) + 19 tRNA(Leu) + 14 tRNA(Lys) + 6 tRNA(Met) + 7 tRNA(Phe) + 7 tRNA(Pro) + 15 tRNA(Ser) + 8 tRNA(Thr) + 11 tRNA(Tyr) + 15 tRNA(Val) + YER012W_peptide | cytoplasm | - | - | -
r_YER021W_peptide_translation | 2098 H2O + 1049 ATP + 1049 GTP + 22 Ala-tRNA(Ala) + 19 Arg-tRNA(Arg) + 35 Asn-tRNA(Asn) + 39 Asp-tRNA(Asp) + 7 Cys-tRNA(Cys) + 20 Gln-tRNA(Gln) + 36 Glu-tRNA(Glu) + 12 Gly-tRNA(Gly) + 13 His-tRNA(His) + 36 Ile-tRNA(Ile) + 71 Leu-tRNA(Leu) + 40 Lys-tRNA(Lys) + 14 Met-tRNA(Met) + 21 Phe-tRNA(Phe) + 11 Pro-tRNA(Pro) + 51 Ser-tRNA(Ser) + 27 Thr-tRNA(Thr) + 3 Trp-tRNA(Trp) + 23 Tyr-tRNA(Tyr) + 24 Val-tRNA(Val) -> 2098 H+ + 2098 phosphate + 1049 ADP + 1049 GDP + 22 tRNA(Ala) + 19 tRNA(Arg) + 35 tRNA(Asn) + 39 tRNA(Asp) + 7 tRNA(Cys) + 20 tRNA(Gln) + 36 tRNA(Glu) + 12 tRNA(Gly) + 13 tRNA(His) + 36 tRNA(Ile) + 71 tRNA(Leu) + 40 tRNA(Lys) + 14 tRNA(Met) + 21 tRNA(Phe) + 11 tRNA(Pro) + 51 tRNA(Ser) + 27 tRNA(Thr) + 3 tRNA(Trp) + 23 tRNA(Tyr) + 24 tRNA(Val) + YER021W_peptide | cytoplasm | - | - | -
r_YER056C_A_peptide_translation | 490 H2O + 245 ATP + 245 GTP + 11 Ala-tRNA(Ala) + 13 Arg-tRNA(Arg) + 4 Asn-tRNA(Asn) + Asp-tRNA(Asp) + 4 Cys-tRNA(Cys) + 6 Gln-tRNA(Gln) + 6 Glu-tRNA(Glu) + 7 Gly-tRNA(Gly) + 2 His-tRNA(His) + 7 Ile-tRNA(Ile) + 5 Leu-tRNA(Leu) + 19 Lys-tRNA(Lys) + 2 Met-tRNA(Met) + 2 Phe-tRNA(Phe) + 4 Pro-tRNA(Pro) + 7 Ser-tRNA(Ser) + 9 Thr-tRNA(Thr) + 3 Tyr-tRNA(Tyr) + 10 Val-tRNA(Val) -> 490 H+ + 490 phosphate + 245 ADP + 245 GDP + 11 tRNA(Ala) + 13 tRNA(Arg) + 4 tRNA(Asn) + tRNA(Asp) + 4 tRNA(Cys) + 6 tRNA(Gln) + 6 tRNA(Glu) + 7 tRNA(Gly) + 2 tRNA(His) + 7 tRNA(Ile) + 5 tRNA(Leu) + 19 tRNA(Lys) + 2 tRNA(Met) + 2 tRNA(Phe) + 4 tRNA(Pro) + 7 tRNA(Ser) + 9 tRNA(Thr) + 3 tRNA(Tyr) + 10 tRNA(Val) + YER056C_A_peptide | cytoplasm | - | - | -
r_YER074W_peptide_translation | 546 H2O + 273 ATP + 273 GTP + 13 Ala-tRNA(Ala) + 14 Arg-tRNA(Arg) + 6 Asn-tRNA(Asn) + 6 Asp-tRNA(Asp) + 5 Gln-tRNA(Gln) + 8 Glu-tRNA(Glu) + 9 Gly-tRNA(Gly) + His-tRNA(His) + 3 Ile-tRNA(Ile) + 9 Leu-tRNA(Leu) + 19 Lys-tRNA(Lys) + 2 Met-tRNA(Met) + 7 Phe-tRNA(Phe) + 3 Pro-tRNA(Pro) + 7 Ser-tRNA(Ser) + 5 Thr-tRNA(Thr) + 4 Tyr-tRNA(Tyr) + 15 Val-tRNA(Val) -> 546 H+ + 546 phosphate + 273 ADP + 273 GDP + 13 tRNA(Ala) + 14 tRNA(Arg) + 6 tRNA(Asn) + 6 tRNA(Asp) + 5 tRNA(Gln) + 8 tRNA(Glu) + 9 tRNA(Gly) + tRNA(His) + 3 tRNA(Ile) + 9 tRNA(Leu) + 19 tRNA(Lys) + 2 tRNA(Met) + 7 tRNA(Phe) + 3 tRNA(Pro) + 7 tRNA(Ser) + 5 tRNA(Thr) + 4 tRNA(Tyr) + 15 tRNA(Val) + YER074W_peptide | cytoplasm | - | - | -
r_YER082C_peptide_translation | 2222 H2O + 1111 ATP + 1111 GTP + 36 Ala-tRNA(Ala) + 28 Arg-tRNA(Arg) + 36 Asn-tRNA(Asn) + 29 Asp-tRNA(Asp) + 2 Cys-tRNA(Cys) + 24 Gln-tRNA(Gln) + 33 Glu-tRNA(Glu) + 38 Gly-tRNA(Gly) + 22 His-tRNA(His) + 23 Ile-tRNA(Ile) + 56 Leu-tRNA(Leu) + 52 Lys-tRNA(Lys) + 12 Met-tRNA(Met) + 15 Phe-tRNA(Phe) + 23 Pro-tRNA(Pro) + 39 Ser-tRNA(Ser) + 37 Thr-tRNA(Thr) + 6 Trp-tRNA(Trp) + 17 Tyr-tRNA(Tyr) + 27 Val-tRNA(Val) -> 2222 H+ + 2222 phosphate + 1111 ADP + 1111 GDP + 36 tRNA(Ala) + 28 tRNA(Arg) + 36 tRNA(Asn) + 29 tRNA(Asp) + 2 tRNA(Cys) + 24 tRNA(Gln) + 33 tRNA(Glu) + 38 tRNA(Gly) + 22 tRNA(His) + 23 tRNA(Ile) + 56 tRNA(Leu) + 52 tRNA(Lys) + 12 tRNA(Met) + 15 tRNA(Phe) + 23 tRNA(Pro) + 39 tRNA(Ser) + 37 tRNA(Thr) + 6 tRNA(Trp) + 17 tRNA(Tyr) + 27 tRNA(Val) + YER082C_peptide | cytoplasm | - | - | -
r_YER094C_peptide_translation | 826 H2O + 413 ATP + 413 GTP + 14 Ala-tRNA(Ala) + 8 Arg-tRNA(Arg) + 7 Asn-tRNA(Asn) + 13 Asp-tRNA(Asp) + 4 Cys-tRNA(Cys) + 5 Gln-tRNA(Gln) + 14 Glu-tRNA(Glu) + 18 Gly-tRNA(Gly) + 2 His-tRNA(His) + 14 Ile-tRNA(Ile) + 19 Leu-tRNA(Leu) + 13 Lys-tRNA(Lys) + 6 Met-tRNA(Met) + 12 Phe-tRNA(Phe) + 7 Pro-tRNA(Pro) + 16 Ser-tRNA(Ser) + 10 Thr-tRNA(Thr) + Trp-tRNA(Trp) + 8 Tyr-tRNA(Tyr) + 15 Val-tRNA(Val) -> 826 H+ + 826 phosphate + 413 ADP + 413 GDP + 14 tRNA(Ala) + 8 tRNA(Arg) + 7 tRNA(Asn) + 13 tRNA(Asp) + 4 tRNA(Cys) + 5 tRNA(Gln) + 14 tRNA(Glu) + 18 tRNA(Gly) + 2 tRNA(His) + 14 tRNA(Ile) + 19 tRNA(Leu) + 13 tRNA(Lys) + 6 tRNA(Met) + 12 tRNA(Phe) + 7 tRNA(Pro) + 16 tRNA(Ser) + 10 tRNA(Thr) + tRNA(Trp) + 8 tRNA(Tyr) + 15 tRNA(Val) + YER094C_peptide | cytoplasm | - | - | -
r_YER102W_peptide_translation | 806 H2O + 403 ATP + 403 GTP + 23 Ala-tRNA(Ala) + 22 Arg-tRNA(Arg) + 8 Asn-tRNA(Asn) + 3 Asp-tRNA(Asp) + 2 Cys-tRNA(Cys) + 7 Gln-tRNA(Gln) + 14 Glu-tRNA(Glu) + 16 Gly-tRNA(Gly) + 4 His-tRNA(His) + 11 Ile-tRNA(Ile) + 10 Leu-tRNA(Leu) + 22 Lys-tRNA(Lys) + 2 Met-tRNA(Met) + 7 Phe-tRNA(Phe) + 4 Pro-tRNA(Pro) + 17 Ser-tRNA(Ser) + 12 Thr-tRNA(Thr) + 3 Trp-tRNA(Trp) + 6 Tyr-tRNA(Tyr) + 8 Val-tRNA(Val) -> 806 H+ + 806 phosphate + 403 ADP + 403 GDP + 23 tRNA(Ala) + 22 tRNA(Arg) + 8 tRNA(Asn) + 3 tRNA(Asp) + 2 tRNA(Cys) + 7 tRNA(Gln) + 14 tRNA(Glu) + 16 tRNA(Gly) + 4 tRNA(His) + 11 tRNA(Ile) + 10 tRNA(Leu) + 22 tRNA(Lys) + 2 tRNA(Met) + 7 tRNA(Phe) + 4 tRNA(Pro) + 17 tRNA(Ser) + 12 tRNA(Thr) + 3 tRNA(Trp) + 6 tRNA(Tyr) + 8 tRNA(Val) + YER102W_peptide | cytoplasm | - | - | -
r_YER117W_peptide_translation | 554 H2O + 277 ATP + 277 GTP + 15 Ala-tRNA(Ala) + 10 Arg-tRNA(Arg) + 8 Asn-tRNA(Asn) + 5 Asp-tRNA(Asp) + 2 Cys-tRNA(Cys) + 2 Gln-tRNA(Gln) + 4 Glu-tRNA(Glu) + 17 Gly-tRNA(Gly) + 7 Ile-tRNA(Ile) + 9 Leu-tRNA(Leu) + 11 Lys-tRNA(Lys) + 7 Met-tRNA(Met) + 3 Phe-tRNA(Phe) + 7 Pro-tRNA(Pro) + 10 Ser-tRNA(Ser) + 3 Thr-tRNA(Thr) + 2 Trp-tRNA(Trp) + 2 Tyr-tRNA(Tyr) + 14 Val-tRNA(Val) -> 554 H+ + 554 phosphate + 277 ADP + 277 GDP + 15 tRNA(Ala) + 10 tRNA(Arg) + 8 tRNA(Asn) + 5 tRNA(Asp) + 2 tRNA(Cys) + 2 tRNA(Gln) + 4 tRNA(Glu) + 17 tRNA(Gly) + 7 tRNA(Ile) + 9 tRNA(Leu) + 11 tRNA(Lys) + 7 tRNA(Met) + 3 tRNA(Phe) + 7 tRNA(Pro) + 10 tRNA(Ser) + 3 tRNA(Thr) + 2 tRNA(Trp) + 2 tRNA(Tyr) + 14 tRNA(Val) + YER117W_peptide | cytoplasm | - | - | -
r_YER126C_peptide_translation | 1050 H2O + 525 ATP + 525 GTP + 15 Ala-tRNA(Ala) + 20 Arg-tRNA(Arg) + 8 Asn-tRNA(Asn) + 9 Asp-tRNA(Asp) + Cys-tRNA(Cys) + 11 Gln-tRNA(Gln) + 19 Glu-tRNA(Glu) + 17 Gly-tRNA(Gly) + 7 His-tRNA(His) + 14 Ile-tRNA(Ile) + 17 Leu-tRNA(Leu) + 37 Lys-tRNA(Lys) + 8 Met-tRNA(Met) + 6 Phe-tRNA(Phe) + 12 Pro-tRNA(Pro) + 17 Ser-tRNA(Ser) + 15 Thr-tRNA(Thr) + 3 Trp-tRNA(Trp) + 5 Tyr-tRNA(Tyr) + 21 Val-tRNA(Val) -> 1050 H+ + 1050 phosphate + 525 ADP + 525 GDP + 15 tRNA(Ala) + 20 tRNA(Arg) + 8 tRNA(Asn) + 9 tRNA(Asp) + tRNA(Cys) + 11 tRNA(Gln) + 19 tRNA(Glu) + 17 tRNA(Gly) + 7 tRNA(His) + 14 tRNA(Ile) + 17 tRNA(Leu) + 37 tRNA(Lys) + 8 tRNA(Met) + 6 tRNA(Phe) + 12 tRNA(Pro) + 17 tRNA(Ser) + 15 tRNA(Thr) + 3 tRNA(Trp) + 5 tRNA(Tyr) + 21 tRNA(Val) + YER126C_peptide | cytoplasm | - | - | -
r_YER127W_peptide_translation | 1434 H2O + 717 ATP + 717 GTP + 24 Ala-tRNA(Ala) + 31 Arg-tRNA(Arg) + 22 Asn-tRNA(Asn) + 27 Asp-tRNA(Asp) + Cys-tRNA(Cys) + 11 Gln-tRNA(Gln) + 38 Glu-tRNA(Glu) + 18 Gly-tRNA(Gly) + 7 His-tRNA(His) + 17 Ile-tRNA(Ile) + 28 Leu-tRNA(Leu) + 32 Lys-tRNA(Lys) + 9 Met-tRNA(Met) + 7 Phe-tRNA(Phe) + 10 Pro-tRNA(Pro) + 35 Ser-tRNA(Ser) + 17 Thr-tRNA(Thr) + 2 Trp-tRNA(Trp) + 10 Tyr-tRNA(Tyr) + 12 Val-tRNA(Val) -> 1434 H+ + 1434 phosphate + 717 ADP + 717 GDP + 24 tRNA(Ala) + 31 tRNA(Arg) + 22 tRNA(Asn) + 27 tRNA(Asp) + tRNA(Cys) + 11 tRNA(Gln) + 38 tRNA(Glu) + 18 tRNA(Gly) + 7 tRNA(His) + 17 tRNA(Ile) + 28 tRNA(Leu) + 32 tRNA(Lys) + 9 tRNA(Met) + 7 tRNA(Phe) + 10 tRNA(Pro) + 35 tRNA(Ser) + 17 tRNA(Thr) + 2 tRNA(Trp) + 10 tRNA(Tyr) + 12 tRNA(Val) + YER127W_peptide | cytoplasm | - | - | -
r_YER131W_peptide_translation | 482 H2O + 241 ATP + 241 GTP + 16 Ala-tRNA(Ala) + 16 Arg-tRNA(Arg) + 8 Asn-tRNA(Asn) + 4 Asp-tRNA(Asp) + 4 Cys-tRNA(Cys) + Gln-tRNA(Gln) + 4 Glu-tRNA(Glu) + 3 Gly-tRNA(Gly) + 3 His-tRNA(His) + 6 Ile-tRNA(Ile) + 4 Leu-tRNA(Leu) + 15 Lys-tRNA(Lys) + 3 Met-tRNA(Met) + Phe-tRNA(Phe) + 9 Pro-tRNA(Pro) + 8 Ser-tRNA(Ser) + Thr-tRNA(Thr) + 4 Tyr-tRNA(Tyr) + 10 Val-tRNA(Val) -> 482 H+ + 482 phosphate + 241 ADP + 241 GDP + 16 tRNA(Ala) + 16 tRNA(Arg) + 8 tRNA(Asn) + 4 tRNA(Asp) + 4 tRNA(Cys) + tRNA(Gln) + 4 tRNA(Glu) + 3 tRNA(Gly) + 3 tRNA(His) + 6 tRNA(Ile) + 4 tRNA(Leu) + 15 tRNA(Lys) + 3 tRNA(Met) + tRNA(Phe) + 9 tRNA(Pro) + 8 tRNA(Ser) + tRNA(Thr) + 4 tRNA(Tyr) + 10 tRNA(Val) + YER131W_peptide | cytoplasm | - | - | -
r_YER143W_peptide_translation | 1718 H2O + 859 ATP + 859 GTP + 31 Ala-tRNA(Ala) + 22 Arg-tRNA(Arg) + 19 Asn-tRNA(Asn) + 30 Asp-tRNA(Asp) + 3 Cys-tRNA(Cys) + 24 Gln-tRNA(Gln) + 25 Glu-tRNA(Glu) + 27 Gly-tRNA(Gly) + 3 His-tRNA(His) + 32 Ile-tRNA(Ile) + 51 Leu-tRNA(Leu) + 21 Lys-tRNA(Lys) + 14 Met-tRNA(Met) + 15 Phe-tRNA(Phe) + 26 Pro-tRNA(Pro) + 21 Ser-tRNA(Ser) + 39 Thr-tRNA(Thr) + 10 Tyr-tRNA(Tyr) + 16 Val-tRNA(Val) -> 1718 H+ + 1718 phosphate + 859 ADP + 859 GDP + 31 tRNA(Ala) + 22 tRNA(Arg) + 19 tRNA(Asn) + 30 tRNA(Asp) + 3 tRNA(Cys) + 24 tRNA(Gln) + 25 tRNA(Glu) + 27 tRNA(Gly) + 3 tRNA(His) + 32 tRNA(Ile) + 51 tRNA(Leu) + 21 tRNA(Lys) + 14 tRNA(Met) + 15 tRNA(Phe) + 26 tRNA(Pro) + 21 tRNA(Ser) + 39 tRNA(Thr) + 10 tRNA(Tyr) + 16 tRNA(Val) + YER143W_peptide | cytoplasm | - | - | -
r_YFL002C_peptide_translation | 2430 H2O + 1215 ATP + 1215 GTP + 31 Ala-tRNA(Ala) + 35 Arg-tRNA(Arg) + 31 Asn-tRNA(Asn) + 36 Asp-tRNA(Asp) + 6 Cys-tRNA(Cys) + 17 Gln-tRNA(Gln) + 45 Glu-tRNA(Glu) + 26 Gly-tRNA(Gly) + 6 His-tRNA(His) + 36 Ile-tRNA(Ile) + 64 Leu-tRNA(Leu) + 59 Lys-tRNA(Lys) + 16 Met-tRNA(Met) + 31 Phe-tRNA(Phe) + 24 Pro-tRNA(Pro) + 41 Ser-tRNA(Ser) + 37 Thr-tRNA(Thr) + 6 Trp-tRNA(Trp) + 16 Tyr-tRNA(Tyr) + 44 Val-tRNA(Val) -> 2430 H+ + 2430 phosphate + 1215 ADP + 1215 GDP + 31 tRNA(Ala) + 35 tRNA(Arg) + 31 tRNA(Asn) + 36 tRNA(Asp) + 6 tRNA(Cys) + 17 tRNA(Gln) + 45 tRNA(Glu) + 26 tRNA(Gly) + 6 tRNA(His) + 36 tRNA(Ile) + 64 tRNA(Leu) + 59 tRNA(Lys) + 16 tRNA(Met) + 31 tRNA(Phe) + 24 tRNA(Pro) + 41 tRNA(Ser) + 37 tRNA(Thr) + 6 tRNA(Trp) + 16 tRNA(Tyr) + 44 tRNA(Val) + YFL002C_peptide | cytoplasm | - | - | -
r_YFL007W_peptide_translation | 8578 H2O + 4289 ATP + 4289 GTP + 105 Ala-tRNA(Ala) + 92 Arg-tRNA(Arg) + 116 Asn-tRNA(Asn) + 157 Asp-tRNA(Asp) + 28 Cys-tRNA(Cys) + 76 Gln-tRNA(Gln) + 128 Glu-tRNA(Glu) + 75 Gly-tRNA(Gly) + 57 His-tRNA(His) + 151 Ile-tRNA(Ile) + 250 Leu-tRNA(Leu) + 139 Lys-tRNA(Lys) + 48 Met-tRNA(Met) + 115 Phe-tRNA(Phe) + 78 Pro-tRNA(Pro) + 175 Ser-tRNA(Ser) + 109 Thr-tRNA(Thr) + 20 Trp-tRNA(Trp) + 85 Tyr-tRNA(Tyr) + 140 Val-tRNA(Val) -> 8578 H+ + 8578 phosphate + 4289 ADP + 4289 GDP + 105 tRNA(Ala) + 92 tRNA(Arg) + 116 tRNA(Asn) + 157 tRNA(Asp) + 28 tRNA(Cys) + 76 tRNA(Gln) + 128 tRNA(Glu) + 75 tRNA(Gly) + 57 tRNA(His) + 151 tRNA(Ile) + 250 tRNA(Leu) + 139 tRNA(Lys) + 48 tRNA(Met) + 115 tRNA(Phe) + 78 tRNA(Pro) + 175 tRNA(Ser) + 109 tRNA(Thr) + 20 tRNA(Trp) + 85 tRNA(Tyr) + 140 tRNA(Val) + YFL007W_peptide | cytoplasm | - | - | -
r_YFL034C_A_peptide_translation | 494 H2O + 247 ATP + 247 GTP + 6 Ala-tRNA(Ala) + 4 Arg-tRNA(Arg) + 6 Asn-tRNA(Asn) + 10 Asp-tRNA(Asp) + 5 Gln-tRNA(Gln) + 8 Glu-tRNA(Glu) + 6 Gly-tRNA(Gly) + His-tRNA(His) + 7 Ile-tRNA(Ile) + 8 Leu-tRNA(Leu) + 13 Lys-tRNA(Lys) + 2 Met-tRNA(Met) + 4 Phe-tRNA(Phe) + 4 Pro-tRNA(Pro) + 10 Ser-tRNA(Ser) + 8 Thr-tRNA(Thr) + Trp-tRNA(Trp) + 7 Tyr-tRNA(Tyr) + 13 Val-tRNA(Val) -> 494 H+ + 494 phosphate + 247 ADP + 247 GDP + 6 tRNA(Ala) + 4 tRNA(Arg) + 6 tRNA(Asn) + 10 tRNA(Asp) + 5 tRNA(Gln) + 8 tRNA(Glu) + 6 tRNA(Gly) + tRNA(His) + 7 tRNA(Ile) + 8 tRNA(Leu) + 13 tRNA(Lys) + 2 tRNA(Met) + 4 tRNA(Phe) + 4 tRNA(Pro) + 10 tRNA(Ser) + 8 tRNA(Thr) + tRNA(Trp) + 7 tRNA(Tyr) + 13 tRNA(Val) + YFL034C_A_peptide | cytoplasm | - | - | -
r_YFR001W_peptide_translation | 822 H2O + 411 ATP + 411 GTP + 16 Ala-tRNA(Ala) + 20 Arg-tRNA(Arg) + 8 Asn-tRNA(Asn) + 11 Asp-tRNA(Asp) + 8 Gln-tRNA(Gln) + 19 Glu-tRNA(Glu) + 7 Gly-tRNA(Gly) + His-tRNA(His) + 11 Ile-tRNA(Ile) + 16 Leu-tRNA(Leu) + 41 Lys-tRNA(Lys) + 3 Met-tRNA(Met) + 3 Phe-tRNA(Phe) + 7 Pro-tRNA(Pro) + 13 Ser-tRNA(Ser) + 9 Thr-tRNA(Thr) + 3 Tyr-tRNA(Tyr) + 9 Val-tRNA(Val) -> 822 H+ + 822 phosphate + 411 ADP + 411 GDP + 16 tRNA(Ala) + 20 tRNA(Arg) + 8 tRNA(Asn) + 11 tRNA(Asp) + 8 tRNA(Gln) + 19 tRNA(Glu) + 7 tRNA(Gly) + tRNA(His) + 11 tRNA(Ile) + 16 tRNA(Leu) + 41 tRNA(Lys) + 3 tRNA(Met) + 3 tRNA(Phe) + 7 tRNA(Pro) + 13 tRNA(Ser) + 9 tRNA(Thr) + 3 tRNA(Tyr) + 9 tRNA(Val) + YFR001W_peptide | cytoplasm | - | - | -
r_YFR004W_peptide_translation | 1230 H2O + 615 ATP + 615 GTP + 19 Ala-tRNA(Ala) + 12 Arg-tRNA(Arg) + 16 Asn-tRNA(Asn) + 18 Asp-tRNA(Asp) + Cys-tRNA(Cys) + 14 Gln-tRNA(Gln) + 24 Glu-tRNA(Glu) + 19 Gly-tRNA(Gly) + 8 His-tRNA(His) + 13 Ile-tRNA(Ile) + 27 Leu-tRNA(Leu) + 24 Lys-tRNA(Lys) + 17 Met-tRNA(Met) + 6 Phe-tRNA(Phe) + 6 Pro-tRNA(Pro) + 21 Ser-tRNA(Ser) + 19 Thr-tRNA(Thr) + 3 Trp-tRNA(Trp) + 10 Tyr-tRNA(Tyr) + 30 Val-tRNA(Val) -> 1230 H+ + 1230 phosphate + 615 ADP + 615 GDP + 19 tRNA(Ala) + 12 tRNA(Arg) + 16 tRNA(Asn) + 18 tRNA(Asp) + tRNA(Cys) + 14 tRNA(Gln) + 24 tRNA(Glu) + 19 tRNA(Gly) + 8 tRNA(His) + 13 tRNA(Ile) + 27 tRNA(Leu) + 24 tRNA(Lys) + 17 tRNA(Met) + 6 tRNA(Phe) + 6 tRNA(Pro) + 21 tRNA(Ser) + 19 tRNA(Thr) + 3 tRNA(Trp) + 10 tRNA(Tyr) + 30 tRNA(Val) + YFR004W_peptide | cytoplasm | - | - | -
r_YFR010W_peptide_translation | 2002 H2O + 1001 ATP + 1001 GTP + 23 Ala-tRNA(Ala) + 21 Arg-tRNA(Arg) + 31 Asn-tRNA(Asn) + 26 Asp-tRNA(Asp) + 5 Cys-tRNA(Cys) + 26 Gln-tRNA(Gln) + 46 Glu-tRNA(Glu) + 27 Gly-tRNA(Gly) + 7 His-tRNA(His) + 27 Ile-tRNA(Ile) + 42 Leu-tRNA(Leu) + 50 Lys-tRNA(Lys) + 12 Met-tRNA(Met) + 26 Phe-tRNA(Phe) + 19 Pro-tRNA(Pro) + 39 Ser-tRNA(Ser) + 24 Thr-tRNA(Thr) + 3 Trp-tRNA(Trp) + 17 Tyr-tRNA(Tyr) + 29 Val-tRNA(Val) -> 2002 H+ + 2002 phosphate + 1001 ADP + 1001 GDP + 23 tRNA(Ala) + 21 tRNA(Arg) + 31 tRNA(Asn) + 26 tRNA(Asp) + 5 tRNA(Cys) + 26 tRNA(Gln) + 46 tRNA(Glu) + 27 tRNA(Gly) + 7 tRNA(His) + 27 tRNA(Ile) + 42 tRNA(Leu) + 50 tRNA(Lys) + 12 tRNA(Met) + 26 tRNA(Phe) + 19 tRNA(Pro) + 39 tRNA(Ser) + 24 tRNA(Thr) + 3 tRNA(Trp) + 17 tRNA(Tyr) + 29 tRNA(Val) + YFR010W_peptide | cytoplasm | - | - | -
r_YFR031C_A_peptide_translation | 1022 H2O + 511 ATP + 511 GTP + 23 Ala-tRNA(Ala) + 26 Arg-tRNA(Arg) + 11 Asn-tRNA(Asn) + 9 Asp-tRNA(Asp) + 8 Gln-tRNA(Gln) + 8 Glu-tRNA(Glu) + 35 Gly-tRNA(Gly) + 10 His-tRNA(His) + 18 Ile-tRNA(Ile) + 16 Leu-tRNA(Leu) + 19 Lys-tRNA(Lys) + 3 Met-tRNA(Met) + 5 Phe-tRNA(Phe) + 11 Pro-tRNA(Pro) + 15 Ser-tRNA(Ser) + 10 Thr-tRNA(Thr) + Trp-tRNA(Trp) + 7 Tyr-tRNA(Tyr) + 20 Val-tRNA(Val) -> 1022 H+ + 1022 phosphate + 511 ADP + 511 GDP + 23 tRNA(Ala) + 26 tRNA(Arg) + 11 tRNA(Asn) + 9 tRNA(Asp) + 8 tRNA(Gln) + 8 tRNA(Glu) + 35 tRNA(Gly) + 10 tRNA(His) + 18 tRNA(Ile) + 16 tRNA(Leu) + 19 tRNA(Lys) + 3 tRNA(Met) + 5 tRNA(Phe) + 11 tRNA(Pro) + 15 tRNA(Ser) + 10 tRNA(Thr) + tRNA(Trp) + 7 tRNA(Tyr) + 20 tRNA(Val) + YFR031C_A_peptide | cytoplasm | - | - | -
r_YFR032C_A_peptide_translation | 242 H2O + 121 ATP + 121 GTP + 9 Ala-tRNA(Ala) + 4 Arg-tRNA(Arg) + 4 Asn-tRNA(Asn) + Asp-tRNA(Asp) + Gln-tRNA(Gln) + 3 Gly-tRNA(Gly) + 6 His-tRNA(His) + Ile-tRNA(Ile) + 3 Leu-tRNA(Leu) + 13 Lys-tRNA(Lys) + 2 Met-tRNA(Met) + Phe-tRNA(Phe) + 3 Pro-tRNA(Pro) + 2 Ser-tRNA(Ser) + 4 Thr-tRNA(Thr) + 2 Tyr-tRNA(Tyr) + Val-tRNA(Val) -> 242 H+ + 242 phosphate + 121 ADP + 121 GDP + 9 tRNA(Ala) + 4 tRNA(Arg) + 4 tRNA(Asn) + tRNA(Asp) + tRNA(Gln) + 3 tRNA(Gly) + 6 tRNA(His) + tRNA(Ile) + 3 tRNA(Leu) + 13 tRNA(Lys) + 2 tRNA(Met) + tRNA(Phe) + 3 tRNA(Pro) + 2 tRNA(Ser) + 4 tRNA(Thr) + 2 tRNA(Tyr) + tRNA(Val) + YFR032C_A_peptide | cytoplasm | - | - | -
r_YFR050C_peptide_translation | 1070 H2O + 535 ATP + 535 GTP + 23 Ala-tRNA(Ala) + 13 Arg-tRNA(Arg) + 20 Asn-tRNA(Asn) + 17 Asp-tRNA(Asp) + 10 Gln-tRNA(Gln) + 11 Glu-tRNA(Glu) + 19 Gly-tRNA(Gly) + 3 His-tRNA(His) + 18 Ile-tRNA(Ile) + 21 Leu-tRNA(Leu) + 12 Lys-tRNA(Lys) + 10 Met-tRNA(Met) + 8 Phe-tRNA(Phe) + 11 Pro-tRNA(Pro) + 18 Ser-tRNA(Ser) + 16 Thr-tRNA(Thr) + 3 Trp-tRNA(Trp) + 13 Tyr-tRNA(Tyr) + 21 Val-tRNA(Val) -> 1070 H+ + 1070 phosphate + 535 ADP + 535 GDP + 23 tRNA(Ala) + 13 tRNA(Arg) + 20 tRNA(Asn) + 17 tRNA(Asp) + 10 tRNA(Gln) + 11 tRNA(Glu) + 19 tRNA(Gly) + 3 tRNA(His) + 18 tRNA(Ile) + 21 tRNA(Leu) + 12 tRNA(Lys) + 10 tRNA(Met) + 8 tRNA(Phe) + 11 tRNA(Pro) + 18 tRNA(Ser) + 16 tRNA(Thr) + 3 tRNA(Trp) + 13 tRNA(Tyr) + 21 tRNA(Val) + YFR050C_peptide | cytoplasm | - | - | -